Generated by homology with MetaCyc database (JunGeng/Microbiota-D3): flavin biosynthesis II (archaea)
Organism: Clostridium sp.
4 reactions and 4 genes.

- ATP + FMN + H+ → FAD + diphosphate in the system. FAD synthetase;FMN adenylyltransferase (EC 2.7.7.2), encoded by WP_008401011.1.
- D-ribulose 5-phosphate → 1-deoxy-L-glycero-tetrulose 4-phosphate + formate + H+ in the system. 3,4-dihydroxy-2-butanone-4-phosphate synthase;3,4-dihydroxy-2-butanone 4-phosphate synthase;3,4 dihydroxy-2-butanone-4-phosphate synthase (EC 4.1.99.12), encoded by WP_008402942.1.
- 5-amino-6-(D-ribitylamino)uracil + 1-deoxy-L-glycero-tetrulose 4-phosphate → 6,7-dimethyl-8-(1-D-ribityl)lumazine + H+ + phosphate + 2 H2O in the system. 6,7-dimethyl-8-ribityllumazine synthase (EC 2.5.1.78), encoded by WP_008402941.1.
- 2 6,7-dimethyl-8-(1-D-ribityl)lumazine + H+ → 5-amino-6-(D-ribitylamino)uracil + riboflavin in the system. riboflavine synthetase;riboflavin synthase;riboflaving synthase (EC 2.5.1.9), encoded by WP_044946204.1.

Genes: WP_008401011.1, WP_008402942.1, WP_044946204.1, WP_008402941.1